# Cardiolipin Biosynthesis CL(18:2(9Z,12Z)/18:1(9Z)/22:5(7Z,10Z,13Z,16Z,19Z)/18:1(9Z)) (SMP0029384, PW030261)

Organism: Homo sapiens
Category: Metabolic

## Summary
Cardiolipin (CL) is an important component of the inner mitochondrial membrane where it constitutes about 20% of the total lipid composition. It is essential for the optimal function of numerous enzymes that are involved in mitochondrial energy metabolism. (Wikipedia) Cardiolipin biosynthesis occurs mainly in the mitochondria, but there also exists an alternative synthesis route for CDP-diacylglycerol that takes place in the endoplasmic reticulum. This second route may supplement this pathway. All membrane-localized enzymes are coloured dark green in the image. First, dihydroxyacetone phosphate (or glycerone phosphate) from glycolysis is used by the cytosolic enzyme glycerol-3-phosphate dehydrogenase [NAD(+)] to synthesize sn-glycerol 3-phosphate. Second, the mitochondrial outer membrane enzyme glycerol-3-phosphate acyltransferase esterifies an acyl-group to the sn-1 position of sn-glycerol 3-phosphate to form 1-acyl-sn-glycerol 3-phosphate (lysophosphatidic acid or LPA). Third, the enzyme 1-acyl-sn-glycerol-3-phosphate acyltransferase converts LPA into phosphatidic acid (PA or 1,2-diacyl-sn-glycerol 3-phosphate) by esterifying an acyl-group to the sn-2 position of the glycerol backbone. PA is then transferred to the inner mitochondrial membrane to continue cardiolipin synthesis. Fourth, magnesium-dependent phosphatidate cytidylyltransferase catalyzes the conversion of PA into CDP-diacylglycerol. Fifth, CDP-diacylglycerol--glycerol-3-phosphate 3-phosphatidyltransferase synthesizes phosphatidylglycerophosphate (PGP). Sixth, phosphatidylglycerophosphatase and protein-tyrosine phosphatase dephosphorylates PGP to form phosphatidylglycerol (PG). Last, cardiolipin synthase catalyzes the synthesis of cardiolipin by transferring a phosphatidyl group from a second CDP-diacylglycerol to PG. It requires a divalent metal cation cofactor.

## Proteins
Phosphatidate cytidylyltransferase 2 (CDS2, O95674); Cardiolipin synthase (CRLS1, Q9UJA2); CDP-diacylglycerol--glycerol-3-phosphate 3-phosphatidyltransferase, mitochondrial (PGS1, Q32NB8); Glycerol-3-phosphate acyltransferase 1, mitochondrial (GPAM, Q9HCL2); Glycerol-3-phosphate dehydrogenase [NAD(+)], cytoplasmic (GPD1, P21695); Phosphatidylglycerophosphatase and protein-tyrosine phosphatase 1 (PTPMT1, Q8WUK0); 1-acyl-sn-glycerol-3-phosphate acyltransferase epsilon (AGPAT5, Q9NUQ2)

## Metabolites
CDP-DG(18:2(9Z,12Z)/18:1(9Z)); CDP-DG(22:5(7Z,10Z,13Z,16Z,19Z)/18:1(9Z)); CL(18:2(9Z,12Z)/18:1(9Z)/22:5(7Z,10Z,13Z,16Z,19Z)/18:1(9Z)); Coenzyme A; Cytidine monophosphate; Cytidine triphosphate; Dihydroxyacetone phosphate; Glycerol 3-phosphate; Hydrogen Ion; LPA(18:2(9Z,12Z)/0:0); Linoleoyl-CoA; NAD; NADH; Oleoyl-CoA; PA(18:2(9Z,12Z)/18:1(9Z)); PG(18:2(9Z,12Z)/18:1(9Z)); PGP(18:2(9Z,12Z)/18:1(9Z)); Phosphate; Pyrophosphate; Water

## Steps
1. NADH + Dihydroxyacetone phosphate + Hydrogen Ion => NAD + Glycerol 3-phosphate; enzyme: Glycerol-3-phosphate dehydrogenase [NAD(+)], cytoplasmic (GPD1)
2. Linoleoyl-CoA + Glycerol 3-phosphate => Coenzyme A + LPA(18:2(9Z,12Z)/0:0); enzyme: Glycerol-3-phosphate acyltransferase 1, mitochondrial (GPAM)
3. Oleoyl-CoA + LPA(18:2(9Z,12Z)/0:0) => Coenzyme A + PA(18:2(9Z,12Z)/18:1(9Z)); enzyme: 1-acyl-sn-glycerol-3-phosphate acyltransferase epsilon (AGPAT5)
4. Cytidine triphosphate + PA(18:2(9Z,12Z)/18:1(9Z)) => CDP-DG(18:2(9Z,12Z)/18:1(9Z)) + Pyrophosphate; enzyme: Phosphatidate cytidylyltransferase 2 (CDS2); EC 2.7.7.41
5. CDP-DG(18:2(9Z,12Z)/18:1(9Z)) + Glycerol 3-phosphate => Cytidine monophosphate + PGP(18:2(9Z,12Z)/18:1(9Z)); enzyme: CDP-diacylglycerol--glycerol-3-phosphate 3-phosphatidyltransferase, mitochondrial (PGS1); EC 2.7.8.5
6. Water + PGP(18:2(9Z,12Z)/18:1(9Z)) => PG(18:2(9Z,12Z)/18:1(9Z)) + Phosphate; enzyme: Phosphatidylglycerophosphatase and protein-tyrosine phosphatase 1 (PTPMT1)
7. PG(18:2(9Z,12Z)/18:1(9Z)) + CDP-DG(22:5(7Z,10Z,13Z,16Z,19Z)/18:1(9Z)) => Cytidine monophosphate + CL(18:2(9Z,12Z)/18:1(9Z)/22:5(7Z,10Z,13Z,16Z,19Z)/18:1(9Z)); enzyme: Cardiolipin synthase (CRLS1)

## Linked pathways
Glycolysis via Dihydroxyacetone phosphate

## References
PMID 16678169, PMID 21173190, PMID 22409430, PMID 18238778, PMID 16460752, PMID 24549054, PMID 7772607, PMID 14702039, PMID 17974005